A KEGG organism pathway
Organism: Helicobacter pylori Aklavik117 (Prokaryotes > Bacteria > Campylobacterota > Helicobacter)
The steps and any description are KEGG's general ones. This genome's genes are matched to them by orthology.

Interactions and regulation (reference wiring, genes placed by orthology):
- Molybdate is linked to the complex of HPAKL117_02380 [modC] + HPAKL117_02375 [modB] + HPAKL117_02370 [modA] (relation type not given).
- L-Cystine is linked to the complex of HPAKL117_04495 [tcyB] + HPAKL117_04500 [tcyA] (relation type not given).
- Lipopolysaccharide is linked to the complex of HPAKL117_03375 [lptB] + HPAKL117_07200 [lptG] + HPAKL117_05105 [lptF] (relation type not given).
- Betaine/Choline/L-Proline is linked to the complex of HPAKL117_03920 [opuA] + HPAKL117_03915 [opuC] (relation type not given).
- D-Methionine is linked to the complex of metN + HPAKL117_07750 [metI] + HPAKL117_07685 [metQ] (relation type not given).
- Dipeptide/Heme/5-Aminolevulinate is linked to the complex of HPAKL117_01505 [dppF] + HPAKL117_01500 [dppD] + HPAKL117_01495 [dppC] + HPAKL117_01490 [dppB] + HPAKL117_01485 [dppA] (relation type not given).
- Phospholipid is linked to the complex of HPAKL117_07030 [mlaF] + HPAKL117_07035 [mlaE] + HPAKL117_07025 [mlaD] (relation type not given).

Genes:
- HPAKL117_02370: molybdenum ABC transporter ModA [K02020]
- HPAKL117_02375: molybdenum ABC transporter ModB [K02018]
- HPAKL117_02380: molybdenum ABC transporter ModD [K02017; EC 7.3.2.5]
- HPAKL117_03915: osmoprotection protein ProWX [K05845]
- HPAKL117_03920: osmoprotection protein (proV) [K05847; EC 7.6.2.9]
- HPAKL117_07025: ABC transport system substrate binding protein [K02067]
- HPAKL117_07035: ABC transporter permease protein [K02066]
- HPAKL117_07030: ABC transporter ATP-binding protein [K02065]
- HPAKL117_04500: polar amino acid ABC transporter periplasmic protein [K02424]
- HPAKL117_04495: amino acid ABC transporter, permease protein [K10009]
- HPAKL117_07685: outer membrane protein [K02073]
- HPAKL117_07750: ABC transporter permease [K02072]
- metN (HPAKL117_07745): DL-methionine transporter ATP-binding subunit [K02071]
- HPAKL117_01485: periplasmic dipeptide-binding protein [K12368]
- HPAKL117_01490: dipeptide permease [K12369]
- HPAKL117_01495: dipeptide permease [K12370]
- HPAKL117_01500: dipeptide ABC transporter [K12371]
- HPAKL117_01505: dipeptide ABC transporter [K12372]
- HPAKL117_05940: hypothetical protein [K13893]
- HPAKL117_05935: oligopeptide ABC transporter, permease protein [K13894]
- HPAKL117_01260: oligopeptide permease integral membrane protein [K13895]
- HPAKL117_01255: oligopeptide permease ATPase [K13896]
- HPAKL117_05105: hypothetical protein [K07091]
- HPAKL117_07200: hypothetical protein [K11720]
- HPAKL117_03375: putative abc transporter, ATP-binding protein [K06861; EC 7.5.2.5]
- HPAKL117_03560: cell division protein FtsX [K09811]
- HPAKL117_03555: cell division protein FtsE [K09812]
- HPAKL117_01785: multidrug resistance protein MsbA [K11085; EC 7.5.2.6]

Name of this pathway: ABC transporters - Helicobacter pylori Aklavik117
KEGG pathway hpya02010
Class: Environmental Information Processing > Membrane transport
